C_comes_ATCC27758 (cumbof/muODE): purine nucleobases degradation II (anaerobic)
Organism: an organism or community that the file does not name
9 reactions and 4 genes.

- ATP + Acetate <=> ADP + Acetylphosphate in the cytosol. ATP:acetate phosphotransferase (EC 2.7.2.1), encoded by NZ_DS499513_1_65.
- NADP + 5-10-Methylenetetrahydrofolate <=> NADPH + 5-10-Methenyltetrahydrofolate in the cytosol. 5,10-methylenetetrahydrofolate:NADP+ oxidoreductase (EC 1.5.1.5), encoded by NZ_DS499541_1_17.
- H2O + 5-10-Methenyltetrahydrofolate <=> H+ + 10-Formyltetrahydrofolate in the cytosol. 5,10-Methenyltetrahydrofolate 5-hydrolase(decyclizing) (EC 3.5.4.9), encoded by NZ_DS499541_1_17.
- ATP + Propionate <=> ADP + Propionyl phosphate in the cytosol. ATP:propanoate phosphotransferase (EC 2.7.2.15, 2.7.2.1), encoded by NZ_DS499513_1_65.
- CO2 + H+ + Acetyl-CoA + 2 Reducedferredoxin <=> Pyruvate + CoA + 2 Oxidizedferredoxin in the cytosol. pyruvate ferredoxin oxidoreductase (EC 1.2.7.1), no gene assigned.
- H2O + 2-iminiopropanoate => Pyruvate + NH3 in the cytosol. 2-iminopropanoate deaminase (EC 3.5.99.10), no gene assigned.
- L-Serine => Pyruvate + NH3 in the cytosol. L-serine ammonia-lyase (EC 4.3.1.19), encoded by NZ_DS499536_1_2.
- H2O + Glycine + 5-10-Methylenetetrahydrofolate <=> L-Serine + Tetrahydrofolate in the cytosol. 5,10-Methylenetetrahydrofolate:glycine hydroxymethyltransferase (EC 2.1.2.1), encoded by NZ_DS499516_1_204.
- L-Serine + H4MPT => H2O + Glycine + 5,10-Methylenetetrahydromethanopterin in the cytosol. 5,10-methylenetetrahydromethanopterin:glycine hydroxymethyltransferase (EC 2.1.2.1), encoded by NZ_DS499516_1_204. Closed in the default model.